model_pulcherrima_curado (saranicolesousa/S4WC): genome-scale metabolic model of an organism or community that the file does not name
File model_pulcherrima_curado.xml in the GitHub repository saranicolesousa/S4WC.

The model has 2131 reactions, 1633 metabolites and 442 genes. Metabolites by compartment: cytosol 677, mitochondrion 334, peroxisome 275, extracellular 253, endoplasmic reticulum 74, lipid particle 14, nucleus 4, Golgi 2.
The model file names no subsystems; reactions are grouped by the subsystem or pathway that their identifiers have in BiGG, VMH, KEGG or MetaCyc, so a group may be only a fragment of its pathway.

Subsystems (reactions, genes):
- Reactions with no subsystem: 479, 142
- Transport: 453, 6
- Exchange and demand reactions: 255, 0
- Fatty acid elongation: 197, 8
- Purine metabolism: 57, 37
- Pyrimidine metabolism: 55, 22
- Fatty acid biosynthesis: 45, 6
- oleate beta-oxidation (isomerase-dependent, yeast): 39, 1
- Glycerophospholipid metabolism: 25, 21
- fatty acid elongation -- saturated: 22, 3
- Sphingolipid metabolism: 22, 9
- Glycine, serine and threonine metabolism: 20, 19
- Cysteine and methionine metabolism: 20, 21
- Glycolysis / Gluconeogenesis: 19, 18
- Arginine and proline metabolism: 19, 16
- Aminoacyl-tRNA biosynthesis: 19, 20
- Steroid biosynthesis: 18, 16
- Alanine, aspartate and glutamate metabolism: 18, 15
- Phenylalanine, tyrosine and tryptophan biosynthesis: 16, 12
- One carbon pool by folate: 13, 11
- Nicotinate and nicotinamide metabolism: 13, 10
- Pentose phosphate pathway: 12, 12
- Porphyrin and chlorophyll metabolism: 12, 11
- Thiamine metabolism: 12, 6
- Citrate cycle (TCA cycle): 11, 8
- Fructose and mannose metabolism: 11, 13
- Fatty Acid Degradation: 10, 7
- Pyruvate metabolism: 10, 14
- Tryptophan metabolism: 10, 8
- Folate biosynthesis: 10, 6
- Biotin metabolism: 9, 5
- Glycerolipid metabolism: 9, 14
- Glutathione metabolism: 9, 8
- Amino sugar and nucleotide sugar metabolism: 9, 11
- Inositol phosphate metabolism: 9, 11
- Vitamin B6 metabolism: 9, 6
- Pantothenate and CoA biosynthesis: 8, 10
- Terpenoid backbone biosynthesis: 8, 7
- Lysine biosynthesis: 8, 10
- Ubiquinone and other terpenoid-quinone biosynthesis: 8, 6
- Phenylalanine metabolism: 8, 8
- Riboflavin metabolism: 7, 7
- Valine, leucine and isoleucine biosynthesis: 7, 7
- Histidine metabolism: 7, 6
- Carotenoid biosynthesis: 6, 0
- Starch and sucrose metabolism: 6, 6
- Pentose and glucuronate interconversions: 6, 8
- Biosynthesis of unsaturated fatty acids: 5, 1
- beta-Alanine metabolism: 5, 6
- Valine, leucine and isoleucine degradation: 5, 4
- Tyrosine metabolism: 4, 4
- Nitrogen metabolism: 4, 1
- Sulfur metabolism: 3, 3
- Carbon fixation in photosynthetic organisms: 3, 3
- Streptomycin biosynthesis: 3, 3
- (aminomethyl)phosphonate degradation: 3, 1
- Galactose metabolism: 3, 3
- superpathway of ergosterol biosynthesis I: 2, 4
- Retinol metabolism: 2, 2
- Glyoxylate and dicarboxylate metabolism: 2, 3
- Synthesis and degradation of ketone bodies: 2, 2
- beta-alanine biosynthesis II: 2, 1
- Furfural degradation: 2, 0
- Taurine and hypotaurine metabolism: 2, 3
- ubiquinol-6 bypass biosynthesis (eukaryotic): 2, 0
- ethylene glycol biosynthesis (engineered): 1, 3
- Methane metabolism: 1, 3
- formaldehyde oxidation II (glutathione-dependent): 1, 3
- superpathway of branched chain amino acid biosynthesis: 1, 2
- Ascorbate and aldarate metabolism: 1, 1
- pyruvate fermentation to acetate and lactate I: 1, 2
- superpathway of cytosolic glycolysis (plants), pyruvate dehydrogenase and TCA cycle: 1, 1
- N-Glycan biosynthesis: 1, 0
- L-tryptophan degradation VIII (to tryptophol): 1, 1
- sedoheptulose bisphosphate bypass: 1, 1
- inositol diphosphates biosynthesis: 1, 1
- Ether lipid metabolism: 1, 1
- NAD/NADH phosphorylation and dephosphorylation: 1, 0
- tRNA splicing I: 1, 0
- superpathway of chorismate metabolism: 1, 1
- pyruvate fermentation to ethanol II: 1, 1
- pyruvate fermentation to acetoin III: 1, 1
- guaiacol biosynthesis: 1, 1
- firefly bioluminescence: 1, 1
- Propanoate metabolism: 1, 0
- Chlorocyclohexane and chlorobenzene degradation: 1, 0
- Styrene degradation: 1, 0

Biomass reaction BIOMASS reaction: 0.253 (1->3)-beta-D-glucan 1 g [cytosol] + 0.048 ash 1 g [cytosol] + 60 ATP(4-) [cytosol] + 0.01 chitin 1 g [cytosol] + 0.005 DNA 1 g [cytosol] + 0.1 glycogen 1 g [cytosol] + 60 water [cytosol] + 0.07 mannan 1 g [cytosol] + 0.04 phospholipid 1 g [cytosol] + 0.4 protein [cytosol] + 0.058 RNA 1 g [cytosol] + 0.015 Trehalose 1 g [cytosol] + 0.001 sterol [endoplasmic reticulum] + 0.0001 ferricytochrome c [cytosol] + 0.0001 ferrocytochrome c [cytosol] + 0.0001 thiamine(+) triphosphate(4-) [cytosol] + 0.0001 riboflavin(1-) [cytosol] + 0.0001 biotinate [cytosol] + 0.0001 ubiquinone-6 [mitochondrion] + 0.0001 coenzyme A(4-) [cytosol] + 0.0001 (6S)-5,6,7,8-tetrahydrofolate [cytosol] => 60 ADP(3-) [cytosol] + biomass 1 gDCW [cytosol] + 60 H+ [cytosol] + 60 hydrogenphosphate [cytosol]